Murein Recycling in an organism or community that the file does not name
Subsystem of P1_G3 (Mvgnu/glyclact), a genome-scale metabolic model of an organism or community that the file does not name. It holds 38 reactions and 47 genes.
The model file names no subsystems; reactions are grouped by the subsystem or pathway that their identifiers have in BiGG, VMH, KEGG or MetaCyc, so a group may be only a fragment of its pathway.

reaction | equation | compartment | EC | gene rule | PMID
ALAALAD: D-alanine-D-alanine dipeptidase | D-Alanyl-D-alanine + H2O => 2 D-Alanine | cytosol | 3.4.13.22 | IHANNKHC_00784 | -
MDDEP2pp: Murein D,D-endopeptidase (murein3px4p) (periplasm) | H2O + Two disacharide linked murein units, tripeptide crosslinked tetrapeptide (A2pm->D-ala) (middle of chain) => Two linked disacharide tetrapeptide and tripeptide murein units (uncrosslinked, middle of chain) | periplasm | - | IHANNKHC_01422 or IHANNKHC_01982 or IHANNKHC_02143 or IHANNKHC_03972 or IHANNKHC_04133 or IHANNKHC_04170 or IHANNKHC_04606 | -
MLTGY2pp: Murein lytic transglycosylase (murein4p3p) (periplasm) | Two linked disacharide tetrapeptide and tripeptide murein units (uncrosslinked, middle of chain) => N-Acetyl-D-glucosamine(anhydrous)N-Acetylmuramyl-tripeptide + N-Acetyl-D-glucosamine(anhydrous)N-Acetylmuramyl-tetrapeptide | periplasm | - | IHANNKHC_00877 or IHANNKHC_01201 or IHANNKHC_01889 or IHANNKHC_02782 or IHANNKHC_03216 or IHANNKHC_03700 or IHANNKHC_03765 or IHANNKHC_04903 | -
AGM3PApp: N-Acetyl-D-glucosamine(anhydrous)N-Acetylmuramyl-tripeptide amidase (periplasm) | N-Acetyl-D-glucosamine(anhydrous)N-Acetylmuramyl-tripeptide + H2O => L-alanine-D-glutamate-meso-2,6-diaminoheptanedioate + N-Acetyl-D-glucosamine(anhydrous)N-Acetylmuramic acid | periplasm | - | IHANNKHC_00774 or IHANNKHC_01532 or IHANNKHC_01776 or IHANNKHC_02661 | -
3PEPTabcpp: Tripeptide (LalaDgluMdap) transport via ABC system (periplasm) | L-alanine-D-glutamate-meso-2,6-diaminoheptanedioate [periplasm] + ATP [cytosol] + H2O [cytosol] => L-alanine-D-glutamate-meso-2,6-diaminoheptanedioate [cytosol] + ADP [cytosol] + H+ [cytosol] + Phosphate [cytosol] | several | - | IHANNKHC_00917 or IHANNKHC_01142 or (IHANNKHC_04128 and IHANNKHC_04129 and IHANNKHC_04130 and IHANNKHC_04131) or (IHANNKHC_03434 and IHANNKHC_04774 and IHANNKHC_04775 and IHANNKHC_04776 and IHANNKHC_04777) or (IHANNKHC_04773 and IHANNKHC_04774 and IHANNKHC_04775 and IHANNKHC_04776 and IHANNKHC_04777) | -
LADGMDH: L-alanyl-gamma-D-glutamyl-meso-diaminopimelate hydrolase | L-alanine-D-glutamate-meso-2,6-diaminoheptanedioate + H2O => Meso-2,6-Diaminoheptanedioate + L-alanine-D-glutamate | cytosol | - | IHANNKHC_03435 | -
ALAGLUE: L-alanyl-gamma-glutamate epimerase | L-alanine-D-glutamate <=> L-alanine-L-glutamate | cytosol | 5.1.1.20 | IHANNKHC_03436 | -
LALGP: L-alanyl-gamma-L-glutamate peptidase | L-alanine-L-glutamate + H2O => L-Alanine + L-Glutamate | cytosol | 3.4.13.18 | IHANNKHC_00307 | -
UM3PL: UDP-N-acetylmuramate:L-alanyl-gamma-D-glutamyl-meso-diaminopimelate ligase | L-alanine-D-glutamate-meso-2,6-diaminoheptanedioate + ATP + UDP-N-acetylmuramate => ADP + H+ + Phosphate + UDP-N-acetylmuramoyl-L-alanyl-D-gamma-glutamyl-meso-2,6-diaminopimelate | cytosol | - | IHANNKHC_01493 | -
AGMt2pp: GlcNAc-anhMurNAc transport in via proton symport (periplasm) | N-Acetyl-D-glucosamine(anhydrous)N-Acetylmuramic acid [periplasm] + H+ [periplasm] => N-Acetyl-D-glucosamine(anhydrous)N-Acetylmuramic acid [cytosol] + H+ [cytosol] | several | - | IHANNKHC_00391 | -
AGMH: N-Acetyl-D-glucosamine(anhydrous)N-Acetylmuramyl beta -1,4-N-acetylglucosaminidase | N-Acetyl-D-glucosamine(anhydrous)N-Acetylmuramic acid + H2O => N-Acetyl-D-glucosamine + 1,6-anhydrous-N-Acetylmuramate | cytosol | - | IHANNKHC_02791 | -
ACGAMK: N-acetylglucosamine kinase | N-Acetyl-D-glucosamine + ATP => N-Acetyl-D-glucosamine 6-phosphate + ADP + H+ | cytosol | 2.7.1.59 | IHANNKHC_02804 | -
ANHMK: 1,6-anhydrous-N-Acetylmuramate kinase | 1,6-anhydrous-N-Acetylmuramate + ATP + H2O => N-acetylmuramate 6-phosphate + ADP + H+ | cytosol | - | IHANNKHC_04622 | -
AGM3Pt2pp: GlcNAc-anhMurNAc tripeptide transport in via proton symport (periplasm) | N-Acetyl-D-glucosamine(anhydrous)N-Acetylmuramyl-tripeptide [periplasm] + H+ [periplasm] => N-Acetyl-D-glucosamine(anhydrous)N-Acetylmuramyl-tripeptide [cytosol] + H+ [cytosol] | several | - | IHANNKHC_00391 | -
AGM3PA: N-Acetyl-D-glucosamine(anhydrous)N-Acetylmuramyl-tripeptide amidase | N-Acetyl-D-glucosamine(anhydrous)N-Acetylmuramyl-tripeptide + H2O => L-alanine-D-glutamate-meso-2,6-diaminoheptanedioate + N-Acetyl-D-glucosamine(anhydrous)N-Acetylmuramic acid | cytosol | - | IHANNKHC_01097 | -
AGM3PH: N-Acetyl-D-glucosamine(anhydrous)N-Acetylmuramyl-tripeptide beta -1,4-N-acetylglucosaminidase | N-Acetyl-D-glucosamine(anhydrous)N-Acetylmuramyl-tripeptide + H2O => N-Acetyl-D-glucosamine + 1,6-anhydrous-N-Acetylmuramyl-tripeptide | cytosol | - | IHANNKHC_02791 | -
AM3PA: Anhydrous-N-Acetylmuramyl-tripeptide amidase | 1,6-anhydrous-N-Acetylmuramyl-tripeptide + H2O => L-alanine-D-glutamate-meso-2,6-diaminoheptanedioate + 1,6-anhydrous-N-Acetylmuramate | cytosol | - | IHANNKHC_01097 | -
AGM4PApp: N-Acetyl-D-glucosamine(anhydrous)N-Acetylmuramyl-tetrapeptide amidase (periplasm) | N-Acetyl-D-glucosamine(anhydrous)N-Acetylmuramyl-tetrapeptide + H2O => L-alanine-D-glutamate-meso-2,6-diaminoheptanedioate-D-alanine + N-Acetyl-D-glucosamine(anhydrous)N-Acetylmuramic acid | periplasm | - | IHANNKHC_00774 or IHANNKHC_01532 or IHANNKHC_01776 or IHANNKHC_02661 | -
4PCPpp: Tetrapeptide L,D-carboxypeptidase (periplasm) | L-alanine-D-glutamate-meso-2,6-diaminoheptanedioate-D-alanine + H2O => L-alanine-D-glutamate-meso-2,6-diaminoheptanedioate + D-Alanine | periplasm | - | IHANNKHC_04133 | -
4PEPTabcpp: Tetrapeptide (LalaDgluMdapDala) transport via ABC system (periplasm) | L-alanine-D-glutamate-meso-2,6-diaminoheptanedioate-D-alanine [periplasm] + ATP [cytosol] + H2O [cytosol] => L-alanine-D-glutamate-meso-2,6-diaminoheptanedioate-D-alanine [cytosol] + ADP [cytosol] + H+ [cytosol] + Phosphate [cytosol] | several | - | IHANNKHC_00917 or IHANNKHC_01142 or (IHANNKHC_04128 and IHANNKHC_04129 and IHANNKHC_04130 and IHANNKHC_04131) or (IHANNKHC_04774 and IHANNKHC_04775 and IHANNKHC_04776 and IHANNKHC_04777) or (IHANNKHC_04773 and IHANNKHC_04774 and IHANNKHC_04775 and IHANNKHC_04776 and IHANNKHC_04777) | -
4PCP: Tetrapeptide L,D-carboxypeptidase | L-alanine-D-glutamate-meso-2,6-diaminoheptanedioate-D-alanine + H2O => L-alanine-D-glutamate-meso-2,6-diaminoheptanedioate + D-Alanine | cytosol | - | IHANNKHC_03215 | -
UM4PL: UDP-N-acetylmuramate:L-alanyl-gamma-D-glutamyl-meso-diaminopimelate-D-alanine ligase | L-alanine-D-glutamate-meso-2,6-diaminoheptanedioate-D-alanine + ATP + UDP-N-acetylmuramate => ADP + H+ + Phosphate + UDP-N-acetylmuramoyl-L-alanyl-D-gamma-glutamyl-meso-2,6-diaminopimelate-D-alanine | cytosol | - | IHANNKHC_01493 | -
UM4PCP: UDP-N-acetylmuramoyl-L-alanyl-D-gamma-glutamyl-meso-2,6-diaminopimelate-D-alanine L,D-carboxypeptidase | H2O + UDP-N-acetylmuramoyl-L-alanyl-D-gamma-glutamyl-meso-2,6-diaminopimelate-D-alanine => D-Alanine + UDP-N-acetylmuramoyl-L-alanyl-D-gamma-glutamyl-meso-2,6-diaminopimelate | cytosol | - | IHANNKHC_03215 | -
AGM4PCPpp: N-Acetyl-D-glucosamine(anhydrous)N-Acetylmuramyl-tetrapeptide L,D-carboxypeptidase (periplasmic) | N-Acetyl-D-glucosamine(anhydrous)N-Acetylmuramyl-tetrapeptide + H2O => D-Alanine + N-Acetyl-D-glucosamine(anhydrous)N-Acetylmuramyl-tripeptide | periplasm | - | IHANNKHC_04133 | -
AGM4Pt2pp: GlcNAc-anhMurNAc tetrapeptide transport in via proton symport (periplasm) | N-Acetyl-D-glucosamine(anhydrous)N-Acetylmuramyl-tetrapeptide [periplasm] + H+ [periplasm] => N-Acetyl-D-glucosamine(anhydrous)N-Acetylmuramyl-tetrapeptide [cytosol] + H+ [cytosol] | several | - | IHANNKHC_00391 | -
AGM4PA: N-Acetyl-D-glucosamine(anhydrous)N-Acetylmuramyl-tetrapeptide amidase | N-Acetyl-D-glucosamine(anhydrous)N-Acetylmuramyl-tetrapeptide + H2O => L-alanine-D-glutamate-meso-2,6-diaminoheptanedioate-D-alanine + N-Acetyl-D-glucosamine(anhydrous)N-Acetylmuramic acid | cytosol | - | IHANNKHC_01097 | -
AGM4PCP: N-Acetyl-D-glucosamine(anhydrous)N-Acetylmuramyl-tetrapeptide L,D-carboxypeptidase | N-Acetyl-D-glucosamine(anhydrous)N-Acetylmuramyl-tetrapeptide + H2O => D-Alanine + N-Acetyl-D-glucosamine(anhydrous)N-Acetylmuramyl-tripeptide | cytosol | - | IHANNKHC_03215 | -
AGM4PH: N-Acetyl-D-glucosamine(anhydrous)N-Acetylmuramyl-tetrapeptide beta -1,4-N-acetylglucosaminidase | N-Acetyl-D-glucosamine(anhydrous)N-Acetylmuramyl-tetrapeptide + H2O => N-Acetyl-D-glucosamine + 1,6-anhydrous-N-Acetylmuramyl-tetrapeptide | cytosol | - | IHANNKHC_02791 | -
AM4PA: Anhydrous-N-Acetylmuramyl-tetrapeptide amidase | 1,6-anhydrous-N-Acetylmuramyl-tetrapeptide + H2O => L-alanine-D-glutamate-meso-2,6-diaminoheptanedioate-D-alanine + 1,6-anhydrous-N-Acetylmuramate | cytosol | - | IHANNKHC_01097 | -
AM4PCP: Anhydrous-N-Acetylmuramyl-tetrapeptide L,D-carboxypeptidase | 1,6-anhydrous-N-Acetylmuramyl-tetrapeptide + H2O => D-Alanine + 1,6-anhydrous-N-Acetylmuramyl-tripeptide | cytosol | - | IHANNKHC_03215 | -
MDDEP3pp: Murein D,D-endopeptidase (murein5px4p) (periplasm) | H2O + Two disacharide linked murein units, pentapeptide crosslinked tetrapeptide (A2pm->D-ala) (middle of chain) => Two linked disacharide pentapeptide and tetrapeptide murein units (uncrosslinked, middle of chain) | periplasm | - | IHANNKHC_01422 or IHANNKHC_01982 or IHANNKHC_02143 or IHANNKHC_03972 or IHANNKHC_04133 or IHANNKHC_04170 or IHANNKHC_04606 | -
MDDEP4pp: Murein D,D-endopeptidase (murein4px4px4p) (periplasm) | H2O + Three disacharide linked murein units (tetrapeptide crosslinked tetrapeptide (A2pm->D-ala) & tetrapeptide corsslinked tetrapeptide (A2pm->D-ala)) (middle of chain) => Three disacharide linked murein units (tetrapeptide crosslinked tetrapeptide (A2pm->D-ala), one uncrosslinked tetrapaptide) (middle of chain) | periplasm | - | IHANNKHC_01422 or IHANNKHC_01982 or IHANNKHC_02143 or IHANNKHC_03972 or IHANNKHC_04133 or IHANNKHC_04170 or IHANNKHC_04606 | -
MLTGY4pp: Murein lytic transglycosylase (murein4px4p4p) (periplasm) | Three disacharide linked murein units (tetrapeptide crosslinked tetrapeptide (A2pm->D-ala), one uncrosslinked tetrapaptide) (middle of chain) => N-Acetyl-D-glucosamine(anhydrous)N-Acetylmuramyl-tetrapeptide + Two disacharide linked murein units, tetrapeptide corsslinked tetrapeptide (A2pm->D-ala) (middle of chain) | periplasm | - | IHANNKHC_00877 or IHANNKHC_01201 or IHANNKHC_01889 or IHANNKHC_02782 or IHANNKHC_03216 or IHANNKHC_03700 or IHANNKHC_03765 or IHANNKHC_04903 | -
MDDEP1pp: Murein D,D-endopeptidase (murein4px4p) (periplasm) | H2O + Two disacharide linked murein units, tetrapeptide corsslinked tetrapeptide (A2pm->D-ala) (middle of chain) => Two linked disacharide tetrapeptide murein units (uncrosslinked, middle of chain) | periplasm | - | IHANNKHC_01422 or IHANNKHC_01982 or IHANNKHC_02143 or IHANNKHC_03972 or IHANNKHC_04133 or IHANNKHC_04170 or IHANNKHC_04606 | -
MLTGY1pp: Murein lytic transglycosylase (murein4p4p) (periplasm) | Two linked disacharide tetrapeptide murein units (uncrosslinked, middle of chain) => 2 N-Acetyl-D-glucosamine(anhydrous)N-Acetylmuramyl-tetrapeptide | periplasm | - | IHANNKHC_00877 or IHANNKHC_01201 or IHANNKHC_01889 or IHANNKHC_02782 or IHANNKHC_03216 or IHANNKHC_03700 or IHANNKHC_03765 or IHANNKHC_04903 | -
MLDEP1pp: Murein L,D-endopeptidase (murein3px3p) (periplasm) | H2O + Two disacharide linked murein units, tripeptide crosslinked tripeptide (A2pm->A2pm) (middle of chain) => Two linked disacharide tripeptide murein units (uncrosslinked, middle of chain) | periplasm | - | IHANNKHC_01805 or IHANNKHC_01901 or IHANNKHC_02420 or IHANNKHC_03338 or IHANNKHC_03713 or IHANNKHC_03972 | -
MLTGY3pp: Murein lytic transglycosylase (murein3p3p) (periplasm) | Two linked disacharide tripeptide murein units (uncrosslinked, middle of chain) => 2 N-Acetyl-D-glucosamine(anhydrous)N-Acetylmuramyl-tripeptide | periplasm | - | IHANNKHC_00877 or IHANNKHC_01201 or IHANNKHC_01889 or IHANNKHC_02782 or IHANNKHC_03216 or IHANNKHC_03700 or IHANNKHC_03765 or IHANNKHC_04903 | -
MLDEP2pp: Murein L,D-endopeptidase (murein5px3p) (periplasm) | H2O + Two disacharide linked murein units, pentapeptide corsslinked tripeptide (A2pm->A2pm) (middle of chain) => Two linked disacharide pentapeptide and tripeptide murein units (uncrosslinked, middle of chain) | periplasm | - | IHANNKHC_01805 or IHANNKHC_01901 or IHANNKHC_02420 or IHANNKHC_03338 or IHANNKHC_03713 or IHANNKHC_03972 | -